Thiamine Pyrophosphate Biosynthesis (SMP0471195)

Organism: Fusobacterium nucleatum subsp. animalis 3_1_33
Category: Metabolite Pathway / Metabolic
Propagated by homology from SMP0002042

Summary:
The biosynthesis of thiamin begins with a PRPP being degraded by reacting with a water molecule and an L-glutamine through a amidophosphoribosyl transferase resulting in the release of an L-glutamate, a diphosphate and a 5-phospho-beta-d-ribosylamine(PRA). The latter compound, PRA, is further degrade through a phosphoribosylamine glycine ligase by reacting with a glycine and an ATP. This reaction results in the release of a hydrogen ion, an ADP, a phosphate and a N1-(5-phospho-beta-d-ribosyl)glycinamide(GAR). GAR can be metabolized by two different phosphoribosylglycinamide formyltransferase. GAR reacts with a N10-formyl tetrahydrofolate, in this case 10-formyl-tetrahydrofolate mono-L-glutamate, through a phosphoribosylglycinamide formyltransferase 1 resulting in the release of a hydroge ion, a tetrahydrofolate and a N2-formyl-N1-(5-phospho-Beta-D-ribosyl)glycinamide(FGAR). On the other hand, GAR can react with a formate and an ATP molecule through a phosphoribosylglycinamide formyltransferase 2 resulting in a release of a ADP, a phosphate, a hydrogen ion and a FGAR. The FGAR compound gets degraded by interacting with a water molecule, an L-glutamine and an ATP molecule thorugh a phosphoribosylformylglycinamide synthase resulting in the release of a L-glutamate, a phosphate, an ADP molecule, a hydrogen ion and a 2-(formamido)-N1-(5-phopho-Beta-D-ribosyl)acetamidine (FGAM). This compound is further degraded by reacting with an ATP molecule through a phosphoribosylformylglycinamide cyclo-ligase resulting in the release of a phosphate, an ADP, a hydrogen ion and a 5-amino-1-(5-phospho-beta-d-ribosyl)imidazole (AIR). The AIR molecule is degraded by reacting with a S-adenosyl-L-methionine through a HMP-P synthase resulting in the release of 3 hydrogen ions, a carbon monoxide, a formate molecule, L-methionine, 5'-deoxyadenosine and 4- amino-2-methyl-5-phophomethylpyrimidine (HMP-P). This resulting compound is phosphorylated thorugh a ATP driven phosphohydroxymethylpyrimidine kinase resulting in the release of an ADP and 4-amino-2-methyl-5-diphosphomethylpyrimidine (HMP-PP). The resulting compound interacts with a thiazole tautomer and 2 hydrogen ion through a Thiamine phosphate synthase resulting in the release of a pyrophosphate, a carbon dioxide molecule and Thiamin phosphate. This compound is phosphorylated through an ATP driven thiamin monophosphate kinase resulting in a release of an ADP and a thiamin diphosphate.